Pentose phosphate pathway in an organism or community that the file does not name
Subsystem of GCF_900478325.1 (allons42/eBiota), a genome-scale metabolic model of an organism or community that the file does not name. It holds 13 reactions and 9 genes.
The model file names no subsystems; reactions are grouped by the subsystem or pathway that their identifiers have in BiGG, VMH, KEGG or MetaCyc, so a group may be only a fragment of its pathway.

1. 2-dehydro-3-deoxy-phosphogluconate aldolase (EDA), EC 4.1.2.55
   2-Dehydro-3-deoxy-D-gluconate 6-phosphate → Glyceraldehyde 3-phosphate + Pyruvate  (cytosol)
   Genes: WP_042594503.1

2. Transaldolase (TALA), EC 2.2.1.2
   Glyceraldehyde 3-phosphate + Sedoheptulose 7-phosphate ⇌ D-Erythrose 4-phosphate + D-Fructose 6-phosphate  (cytosol)
   Genes: WP_011272395.1

3. Sedoheptulose 1,7-bisphosphate D-glyceraldehyde-3-phosphate-lyase (FBA3), EC 4.1.2.13
   Sedoheptulose 1,7-bisphosphate ⇌ Dihydroxyacetone phosphate + D-Erythrose 4-phosphate  (cytosol)
   Genes: WP_105905491.1

4. Transketolase (TKT2), EC 2.2.1.1
   D-Erythrose 4-phosphate + D-Xylulose 5-phosphate ⇌ D-Fructose 6-phosphate + Glyceraldehyde 3-phosphate  (cytosol)
   Genes: WP_005686293.1

5. Transketolase (TKT1), EC 2.2.1.1
   Alpha-D-Ribose 5-phosphate + D-Xylulose 5-phosphate ⇌ Glyceraldehyde 3-phosphate + Sedoheptulose 7-phosphate  (cytosol)
   Genes: WP_005686293.1

6. Phosphofructokinase (s7p) (PFK_3), EC 2.7.1.11
   ATP + Sedoheptulose 7-phosphate → ADP + H+ + Sedoheptulose 1,7-bisphosphate  (cytosol)

7. Glucose 6-phosphate dehydrogenase (G6PDH2r), EC 1.1.1.49
   D-Glucose 6-phosphate + NADP+ ⇌ 6-phospho-D-glucono-1,5-lactone + H+ + NADPH  (cytosol)
   Genes: WP_044332901.1

8. 6-phosphogluconolactonase (PGL), EC 3.1.1.31
   6-phospho-D-glucono-1,5-lactone + H2O → 6-Phospho-D-gluconate + H+  (cytosol)
   Genes: WP_042599431.1

9. Phosphogluconate dehydrogenase (GND), EC 1.1.1.44
   6-Phospho-D-gluconate + NADP+ → CO2 + NADPH + D-Ribulose 5-phosphate  (cytosol)
   Genes: WP_105905499.1

10. Ribulose 5-phosphate 3-epimerase (RPE), EC 5.1.3.1
   D-Ribulose 5-phosphate ⇌ D-Xylulose 5-phosphate  (cytosol)
   Genes: WP_042594729.1

11. Ribose-5-phosphate isomerase (RPI), EC 5.3.1.6
   Alpha-D-Ribose 5-phosphate ⇌ D-Ribulose 5-phosphate  (cytosol)
   Genes: WP_005662566.1

12. Glucose 6 phosphate isomerase (G6PI), EC 5.3.1.9
   D-Glucose 6-phosphate ⇌ Beta D glucose 6 phosphate  (cytosol)

13. Beta-D-Glucose-6-phosphate NADP+ 1-oxoreductase (G6PBDH), EC 1.1.1.49
   NADP+ + Beta D glucose 6 phosphate → 6-phospho-D-glucono-1,5-lactone + H+ + NADPH  (cytosol)
   Genes: WP_044332901.1

Genes: WP_042594503.1, WP_105905491.1, WP_044332901.1, WP_105905499.1, WP_042599431.1, WP_042594729.1, WP_005662566.1, WP_011272395.1, WP_005686293.1